1219382.0 (lanl/friendlyNets), a genome-scale metabolic model of Acinetobacter nectaris: subsystems with one or two reactions
The model file names no subsystems; reactions are grouped by the subsystem or pathway that their identifiers have in BiGG, VMH, KEGG or MetaCyc, so a group may be only a fragment of its pathway.

- H2O + Isochorismate -> Pyruvate + 2,3-Dihydroxy-2,3-dihydrobenzoate in the cytosol. Isochorismate pyruvate-hydrolase (EC 3.3.2.1), encoded by MCF9045308.1.
Subsystem: Biosynthesis of siderophore group nonribosomal peptides

- D-Arabinose5-phosphate <-> D-Ribulose5-phosphate in the cytosol. D-arabinose-5-phosphate aldose-ketose-isomerase (EC 5.3.1.13), encoded by MCF9045906.1.
Subsystem: superpathway of (Kdo)2-lipid A biosynthesis

- H2O + PPi -> 2 Phosphate + H+ in the cytosol. diphosphate phosphohydrolase (EC 3.6.1.1), encoded by MCF9045725.1.
Subsystem: (aminomethyl)phosphonate degradation

- Inositol 1-phosphate + H2O -> L-Inositol + Phosphate in the cytosol. 1D-myo-Inositol 1-phosphate phosphohydrolase (EC 3.1.3.25), encoded by MCF9046499.1.
- Inositol 4-phosphate + H2O -> Phosphate + L-Inositol in the cytosol. 1D-myo-Inositol 4-phosphate phosphohydrolase (EC 3.1.3.25), encoded by MCF9046499.1.
Subsystem: Inositol phosphate metabolism

- Lauroyl-CoA + H2O -> CoA + H+ + ddca in the cytosol. lauroyl-CoA hydrolase (EC 3.1.2.2), encoded by MCF9046915.1.
Subsystem: sporopollenin precursors biosynthesis

- Vanillate + NADH + O2 + H+ -> Formaldehyde + Protocatechuate + H2O + NAD in the cytosol. vanillate:oxygen oxidoreductase (demethylating) (EC 1.14.13.82), encoded by MCF9047002.1.
- 4-Nitrophenyl phosphate + H2O -> PNP + Phosphate in the cytosol. 4-Nitrophenyl phosphate phosphohydrolase (EC 3.1.3.1, 3.1.3.2, 3.1.3.41), encoded by MCF9047186.1.
Subsystem: Aminobenzoate degradation

- L-3-Cyanoalanine + L-Glutamate <-> gamma-Glutamyl-beta-cyanoalanine + H2O in the cytosol. (5-Glutamyl)-peptide:amino-acid 5-glutamyltransferase (EC 2.3.2.2), encoded by MCF9047163.1.
Subsystem: Cyanoamino acid metabolism

- 2-Dehydro-D-gluconate + NADP <-> 2,5-diketo-D-gluconate + NADPH + H+ in the cytosol. 2-dehydro-D-gluconate:NADP+ 2-oxidoreductase (EC 1.1.1.274), encoded by MCF9045475.1.
Subsystem: ketogluconate metabolism

- L-Aspartate4-semialdehyde + Pyruvate -> Dihydrodipicolinate + 2 H2O + H+ in the cytosol. L-Aspartate-4-semialdehyde hydro-lyase (adding pyruvate and cyclizing) (EC 4.2.1.52), encoded by MCF9047330.1.
Subsystem: L-lysine biosynthesis I

- Glycerol-3-phosphate + strcoa -> CoA + 1-octadecanoyl-sn-glycerol 3-phosphate in the cytosol. acyl-CoA:sn-glycerol-3-phosphate 1-O-acyltransferase (EC 2.3.1.15), encoded by MCF9046914.1.
Subsystem: superpathway of phospholipid biosynthesis I (bacteria)

- Sedoheptulose 1,7-bisphosphate <-> D-Erythrose4-phosphate + Glycerone-phosphate in the cytosol. Sedoheptulose 1,7-bisphosphate D-glyceraldehyde-3-phosphate-lyase (EC 4.1.2.-, 4.1.2.13), encoded by MCF9045603.1 or MCF9046054.1.
- D-fructose-6-phosphate + Glyceraldehyde3-phosphate <-> D-Xylulose5-phosphate + D-Erythrose4-phosphate in the cytosol. D-Fructose 6-phosphate:D-glyceraldehyde-3-phosphate glycolaldehyde transferase (EC 2.2.1.1), encoded by MCF9045351.1.
Subsystem: Carbon fixation in photosynthetic organisms

- NADP + GLCN <-> 5-Dehydrogluconate + NADPH + H+ in the cytosol. D-Gluconate:NADP+ 5-oxidoreductase (EC 1.1.1.69), encoded by MCF9046969.1.
Subsystem: L-idonate degradation

- O2 + H2O2 -> 2 O2- + 2 H+ in the cytosol. Superoxide:superoxide oxidoreductase (EC 1.15.1.1), encoded by MCF9046992.1 or MCF9046203.1 or MCF9047196.1.
Subsystem: superoxide radicals degradation

- L-Malate + Ubiquinone-8 -> Oxaloacetate + Ubiquinol-8 in the cytosol. FAD-dependent malate dehydrogenase (EC 1.1.5.4, 1.1.99.16), encoded by MCF9046703.1.
Subsystem: TCA cycle VII (acetate-producers)

- L-Lysine <-> L-beta-Lysine in the cytosol. L-Lysine 2,3-aminomutase (EC 5.4.3.2), encoded by MCF9047097.1.
- 2-Oxo-6-aminocaproate -> delta1-Piperideine-2-carboxylate + H2O + H+ in the cytosol. 6-Amino-2-oxohexanoate cyclation, no gene assigned.
Subsystem: Lysine degradation

- H+ + H2CO3 <-> H2O + CO2 in the cytosol. carbonate hydro-lyase (carbon-dioxide-forming) (EC 4.2.1.1), encoded by MCF9045284.1.
- Carbamate + 2 H+ -> CO2 + NH3 in the cytosol. carbamate hydro-lyase (EC 3.5.1.110, 4.2.1.104), no gene assigned.
Subsystem: Nitrogen metabolism

- UDP-glucose <-> UDP-galactose in the cytosol. UDPglucose 4-epimerase (EC 5.1.3.2), encoded by MCF9047202.1 or MCF9046696.1.
Subsystem: Galactose metabolism

- tRNA(Pro) + ATP + L-Proline -> L-Prolyl-tRNA(Pro) + PPi + AMP + 2 H+ in the cytosol. L-Proline:tRNA(Pro) ligase (AMP-forming) (EC 6.1.1.15), encoded by MCF9046743.1.
Subsystem: Aminoacyl-tRNA biosynthesis

- Isopentenyldiphosphate + Farnesyldiphosphate -> trans,trans,cis-Geranylgeranyl diphosphate + PPi + H+ in the cytosol. Farnesyl diphosphate:Isopentenyl diphosphate farnesyl cistransferase (EC 2.5.1.-), encoded by MCF9046025.1.
Subsystem: rubber biosynthesis

- Glycerone + Phosphoenolpyruvate <-> Pyruvate + Glycerone-phosphate in the cytosol. Phosphoenolpyruvate:glycerone phosphotransferase (EC 2.7.1.121), encoded by MCF9046706.1.
Subsystem: glycerol degradation V

- NADP + S-(Hydroxymethyl)glutathione <-> NADPH + H+ + S-Formylglutathione in the cytosol. S-(hydroxymethyl)glutathione:NADP+ oxidoreductase (EC 1.1.1.284), encoded by MCF9047138.1.
Subsystem: formaldehyde oxidation II (glutathione-dependent)

- ADP [cytosol] + Phosphate [cytosol] + 4 H+ [extracellular space] <-> H2O [cytosol] + ATP [cytosol] + 3 H+ [cytosol]. F(1)-ATPase (EC 3.6.3.14, 7.1.2.2), encoded by MCF9046722.1 or (MCF9046725.1 and MCF9046728.1 and MCF9046721.1 and MCF9046727.1 and MCF9046729.1 and MCF9046726.1) or MCF9046724.1 or MCF9046723.1.
- ADP [cytosol] + Phosphate [cytosol] + 4 H+ [extracellular space] -> H2O [cytosol] + ATP [cytosol] + 3 H+ [cytosol]. coupling factors (F0, F1 and CF1) (EC 3.6.3.14, 7.1.2.2), no gene assigned.
Subsystem: ATP biosynthesis

- Acetoacetate + H+ + Fumarate <-> Fumarylacetoacetate + H2O in the cytosol. 4-fumarylacetoacetate fumarylhydrolase (EC 3.7.1.2), encoded by MCF9045559.1.
Subsystem: Tyrosine metabolism

- S-Adenosyl-L-methionine + UroporphyrinogenIII <-> Precorrin 1 + S-Adenosyl-homocysteine + H+ in the cytosol. S-adenosyl-L-methionine:uroporphyrinogen-III C-methyltransferase (EC 2.1.1.107), encoded by MCF9046367.1.
- S-Adenosyl-L-methionine + Precorrin 1 <-> S-Adenosyl-homocysteine + Precorrin 2 in the cytosol. S-adenosyl-L-methionine:precorrin-1 C-methyltransferase (EC 2.1.1.107), encoded by MCF9046367.1.
Subsystem: adenosylcobalamin biosynthesis II (aerobic)

- L-Alanine <-> D-Alanine in the cytosol. alanine racemase (EC 5.1.1.1), encoded by MCF9046070.1 or MCF9047294.1.
- ATP + 2 D-Alanine -> ADP + Phosphate + H+ + Ala-Ala in the cytosol. D-AlanineD-Alanine ligase (ADP-forming) (EC 6.3.2.4), encoded by MCF9046152.1.
Subsystem: D-Alanine metabolism

- ATP + CoA + Acetoacetate -> PPi + AMP + H+ + Acetoacetyl-CoA in the cytosol. Acetoacetate:CoA ligase (AMP-forming) (EC 6.2.1.16), encoded by MCF9045722.1.
- (2S)-2-hydroxy-2-methyl-3-oxobutanoate + H+ -> (-)-acetoin + CO2 in the cytosol. (S)-2-Hydroxy-2-methyl-3-oxobutanoate carboxy-lyase (EC 4.1.1.5), encoded by MCF9046620.1.
Subsystem: Butanoate metabolism

- NADH + H+ + Ubiquinone-8 -> NAD + Ubiquinol-8 in the cytosol. dihydronicotinamide adenine dinucleotide-coenzyme Q reductase (EC 1.6.5.2, 1.6.5.3, 1.6.5.9), encoded by MCF9045271.1.
- Succinate + Ubiquinone-8 <-> Fumarate + Ubiquinol-8 in the cytosol. fumarate reductase complex (i.e. FRD, involved in anaerobic respiration, repressed in aerobic respiration) (EC 1.3.5.1, 1.3.99.1), encoded by (MCF9046346.1 and MCF9046347.1) or MCF9046344.1 or MCF9046345.1.
Subsystem: aerobic respiration I (cytochrome c)

- Ala-Ala + H2O <-> 2 D-Alanine in the cytosol. D-Ala-D-Ala dipeptidase (EC 3.4.13.22, 3.4.17.14), encoded by MCF9046282.1.
Subsystem: vancomycin resistance I

- H2O + strcoa -> CoA + H+ + ocdca in the cytosol. Stearoyl-CoA hydrolase (EC 3.1.2.2), encoded by MCF9046915.1.
Subsystem: Biosynthesis of unsaturated fatty acids

- H2O + Pyruvate + Ubiquinone-8 -> CO2 + Acetate + Ubiquinol-8 in the cytosol. pyruvic (cytochrome b1) dehydrogenase (EC 1.2.2.2, 1.2.5.1), encoded by MCF9046741.1.
Subsystem: pyruvate to cytochrome bo oxidase electron transfer

- ATP + CoA + ocdca -> PPi + AMP + H+ + strcoa in the cytosol. acyl-coenzyme A ligase (EC 6.2.1.3), encoded by MCF9045722.1.
- ATP + CoA + Myristic acid -> PPi + AMP + H+ + Myristoyl-CoA in the cytosol. acyl-coenzyme A ligase (EC 6.2.1.3), encoded by MCF9045722.1.
Subsystem: long-chain fatty acid activation

- O2 + 2-Oxoglutarate + Taurine -> CO2 + Succinate + Sulfite + Aminoacetaldehyde in the cytosol. Taurine, 2-oxoglutarate:O2 oxidoreductase (sulfite-forming) (EC 1.14.11.17), encoded by MCF9047052.1.
Subsystem: Taurine and hypotaurine metabolism

- Fumarate + FADH2 -> FAD + Succinate + H+ in the cytosol. Succinate:(acceptor) oxidoreductase (EC 1.3.99.1), encoded by MCF9046346.1 or MCF9046347.1.
Subsystem: Carbon fixation pathways in prokaryotes

- NAD + Glycerol <-> NADH + H+ + D-Glyceraldehyde in the cytosol. Glycerol:NAD+ oxidoreductase (EC 1.1.1.-, 1.1.1.1, 1.1.1.21), encoded by MCF9046362.1 or MCF9047315.1.
- H2O + NAD + D-Glyceraldehyde -> Glycerate + NADH + 2 H+ in the cytosol. D-Glyceraldehyde:NAD+ oxidoreductase (EC 1.2.1.3), encoded by MCF9045295.1.
Subsystem: Glycerolipid metabolism

- Methylisocitrate <-> cis-2-Methylaconitate + H2O in the cytosol. (2S,3R)-3-Hydroxybutane-1,2,3-tricarboxylate hydro-lyase (EC 4.2.1.99), encoded by MCF9045945.1.
- Propanal + NADH + H+ <-> Optal + NAD in the cytosol. Propane-1,3-diol:NAD+ 1-oxidoreductase (EC 1.1.1.1, 1.1.1.202), encoded by MCF9046362.1 or MCF9047315.1.
Subsystem: Propanoate metabolism

- S-Dihydroorotate + Ubiquinone-8 -> Orotate + Ubiquinol-8 in the cytosol. (S)-dihydroorotate:quinone oxidoreductase (EC 1.3.3.1, 1.3.5.2), encoded by MCF9045418.1.
Subsystem: superpathway of histidine, purine, and pyrimidine biosynthesis

- Decanoate + ATP + ACP -> PPi + AMP + H+ + Decanoyl-ACP in the cytosol. acyl-[acyl-carrier-protein] synthetase  (n-C10:0) (EC 6.2.1.20), encoded by MCF9046786.1.
Subsystem: 9-decynoate biosynthesis

- Indole-3-acetamide + H2O -> Indoleacetate + NH3 in the cytosol. Indole-3-acetamide amidohydrolase (EC 3.5.1.4), encoded by MCF9045982.1.
- 2-Amino-3-carboxymuconate semialdehyde -> H2O + Quinolinate in the cytosol. rxn02989, no gene assigned.
Subsystem: Tryptophan metabolism

- Pyruvate + H+ -> CO2 + Acetaldehyde in the cytosol. pyruvate carboxy-lyase (acetaldehyde-forming) (EC 4.1.1.1), encoded by MCF9045693.1.
Subsystem: pyruvate fermentation to ethanol II

- ATP + Formate + GAR -> ADP + Phosphate + H+ + N-Formyl-GAR in the cytosol. glycinamide ribonucleotide transformylase (EC 2.1.2.-), encoded by MCF9047067.1.
Subsystem: superpathway of purine nucleotides de novo biosynthesis II

- H+ + L-2-Amino-acetoacetate -> CO2 + Aminoacetone in the cytosol. L-2-amino-3-oxobutanoate decarboxylation (spontaneous), encoded by MCF9047409.1.
Subsystem: aminopropanol phosphate biosynthesis II

- (2R,5Z)-4-methyl-5-[2-(phosphonatooxy)ethylidene]-2,5-dihydro-1,3-thiazole-2-carboxylate + 2 H+ + 4-Amino-2-methyl-5-diphosphomethylpyrimidine -> CO2 + PPi + Thiamine phosphate in the cytosol. thiamin phosphate synthase (EC 2.5.1.3), encoded by MCF9047289.1.
Subsystem: thiamine diphosphate biosynthesis I (E. coli)

- Carboxyadenylated-MPT-synthases + PPi -> MPT-Synthases + ATP in the cytosol. adenylyltransferase and sulfurtransferase MOCS3 (EC 2.7.7.80), encoded by MCF9045954.1.
Subsystem: molybdenum cofactor biosynthesis

- (4-amino-2-methylpyrimidin-5-yl)methanaminium + H2O + H+ <-> NH3 + Toxopyrimidine in the cytosol. 4-amino-5-aminomethyl-2-methylpyrimidine aminohydrolase (EC 3.5.99.2), encoded by MCF9046561.1.
Subsystem: base-degraded thiamine salvage

- C-terminal Gly-Gly residue + 2 H2O + H+ + (2R,5Z)-4-methyl-5-[2-(phosphonatooxy)ethylidene]-2,5-dihydro-1,3-thiazole-2-carboxylate -> C-terminal Gly-NH-CH(2)-C(O)SH residue + 1-deoxy-D-xylulose5-phosphate + Iminoglycine in the cytosol. thiazole synthase (EC 2.8.1.10), encoded by MCF9045428.1.
Subsystem: thiazole biosynthesis II (aerobic bacteria)

- L-Lysine + 8-Amino-7-oxononanoate <-> Allysine + 7-8-Diaminononanoate in the cytosol. L-lysine:8-amino-7-oxononanoate aminotransferase (EC 2.6.1.105), encoded by MCF9046773.1.
Subsystem: biotin biosynthesis II

- NAD + CoA + Pyruvate -> NADH + CO2 + Acetyl-CoA in the cytosol. pyruvate:NAD+ 2-oxidoreductase (CoA-acetylating) (EC 1.2.1.-, 1.2.1.M10, 1.2.4.1), encoded by MCF9047314.1 or MCF9046159.1 or MCF9046160.1.
Subsystem: pyruvate fermentation to acetate and lactate I

- Oxidized-flavodoxins + H2O + 1-Hydroxy-2-methyl-2-butenyl 4-diphosphate <-> Reduced-flavodoxins + 2 H+ + 2-C-methyl-D-erythritol2-4-cyclodiphosphate in the cytosol. rxn43581_c0 (EC 1.17.7.3), encoded by MCF9046799.1.
Subsystem: methylerythritol phosphate pathway I

- Gcv-H + Octanoyl-ACP <-> N(6)-octanoyl-L-lysine residue + H+ + ACP in the cytosol. octanoyl:GcvH transferase (EC 2.3.1.181), encoded by MCF9046360.1.
Subsystem: lipoate biosynthesis and incorporation III (Bacillus)

- H2O2 + 2-Oxo-6-aminocaproate -> 5-Aminopentanoate + H2O + CO2 in the cytosol. RXN-8243, no gene assigned.
Subsystem: L-lysine degradation VII

- kdo2-lipid a + ADP-L-glycero-D-manno-heptose + 3 H+ -> heptosyl-kdo2-lipidA + ADP in the cytosol. heptosyltransferase I (LPS core synthesis) (EC 2.4.-.-), no gene assigned.
- ADP-L-glycero-D-manno-heptose + heptosyl-kdo2-lipidA -> ADP + heptosyl-heptosyl-kdo2-lipidA in the cytosol. heptosyltransferase II (LPS core synthesis) (EC 2.-.-.-), no gene assigned.
Subsystem: Lipid A-core biosynthesis (E. coli K-12)

- L-Glutamine + ribose-5-phosphate + Glyceraldehyde3-phosphate -> 3 H2O + Phosphate + Pyridoxal phosphate + L-Glutamate + H+ in the cytosol. pyridoxal 5'-phosphate synthase (glutamine hydrolyzing) (EC 4.3.3.6), no gene assigned.
Subsystem: pyridoxal 5'-phosphate biosynthesis II

- an oxidized electron carrier + Glycolaldehyde -> A(H2) + H+ + Glycolate in the cytosol. rxn41185_c0 (EC 1.2.99.-), no gene assigned.
Subsystem: superpathway of pentose and pentitol degradation

- [L-4-(L-arginin-2-N-yl)aspartic acid]n + ATP + L-Aspartate -> Cyanophycin-aspartate + ADP + Phosphate in the cytosol. CphA (ambiguous) (EC 6.3.2.29), no gene assigned.
- ATP + L-Arginine + Cyanophycin-aspartate -> ADP + Phosphate + [L-4-(L-arginin-2-N-yl)aspartic acid]n in the cytosol. cyanophycin synthase (L-arginine-adding) (EC 6.3.2.30), no gene assigned.
Subsystem: cyanophycin metabolism